Cardiolipin Biosynthesis CL(i-14:0/16:0/i-20:0/i-20:0) (PW321476)

Organism: Mus musculus
Category: Metabolic
Propagated by homology from PW237614

Reactions among these elements
1. Dihydroxyacetone phosphate + NADH => Glycerol 3-phosphate + NAD; catalyst: Glycerol-3-phosphate dehydrogenase [NAD(+)], cytoplasmic (Gpd1)
2. Isotetradecanoyl-CoA + Glycerol 3-phosphate => Coenzyme A + LysoPA(i-14:0/0:0); catalyst: Glycerol-3-phosphate acyltransferase

Proteins
Glycerol-3-phosphate dehydrogenase [NAD(+)], cytoplasmic (Gpd1, P13707); Glycerol-3-phosphate dehydrogenase [NAD(+)], cytoplasmic (Gpd1, Q5DTS5); 1-Acyl-sn-glycerol-3-phosphate acyltransferase epsilon (Agpat5, Q9D1E8); 1-acyl-sn-glycerol-3-phosphate acyltransferase epsilon (Agpat5, Q8CGN6); Phosphatidate cytidylyltransferase 2 (Cds2, Q99L43); Phosphatidate cytidylyltransferase 2 (Cds2, Q6NSU1); CDP-diacylglycerol--glycerol-3-phosphate 3-phosphatidyltransferase, mitochondrial (Pgs1, Q8BHF7); CDP-diacylglycerol--glycerol-3-phosphate 3-phosphatidyltransferase, mitochondrial (Pgs1, Q8R4R7); Phosphatidylglycerophosphatase and protein-tyrosine phosphatase 1 (Ptpmt1, Q66GT5); Phosphatidylglycerophosphatase and protein-tyrosine phosphatase 1 (Ptpmt1, Q9D622); Glycerol-3-phosphate acyltransferase; Cardiolipin synthase

Genes in the diagram
Gpam, Crls1

Metabolites
CDP-DG(i-20:0/i-20:0); Coenzyme A; Cytidine monophosphate; Cytidine triphosphate; Dihydroxyacetone phosphate; Glycerol 3-phosphate; Hydrogen Ion; Isotetradecanoyl-CoA; LysoPA(i-14:0/0:0); NAD; NADH; PG(16:0/16:0); Phosphate; Pyrophosphate; Water

Description
Cardiolipin (CL) is an important component of the inner mitochondrial membrane where it constitutes about 20% of the total lipid composition. It is essential for the optimal function of numerous enzymes that are involved in mitochondrial energy metabolism (Wikipedia). Cardiolipin biosynthesis occurs mainly in the mitochondria, but there also exists an alternative synthesis route for CDP-diacylglycerol that takes place in the endoplasmic reticulum. This second route may supplement this pathway. All membrane-localized enzymes are coloured dark green in the image. First, dihydroxyacetone phosphate (or glycerone phosphate) from glycolysis is used by the cytosolic enzyme glycerol-3-phosphate dehydrogenase [NAD(+)] to synthesize sn-glycerol 3-phosphate. Second, the mitochondrial outer membrane enzyme glycerol-3-phosphate acyltransferase esterifies an acyl-group to the sn-1 position of sn-glycerol 3-phosphate to form 1-acyl-sn-glycerol 3-phosphate (lysophosphatidic acid or LPA). Third, the enzyme 1-acyl-sn-glycerol-3-phosphate acyltransferase converts LPA into phosphatidic acid (PA or 1,2-diacyl-sn-glycerol 3-phosphate) by esterifying an acyl-group to the sn-2 position of the glycerol backbone. PA is then transferred to the inner mitochondrial membrane to continue cardiolipin synthesis. Fourth, magnesium-dependent phosphatidate cytidylyltransferase catalyzes the conversion of PA into CDP-diacylglycerol. Fifth, CDP-diacylglycerol--glycerol-3-phosphate 3-phosphatidyltransferase synthesizes phosphatidylglycerophosphate (PGP). Sixth, phosphatidylglycerophosphatase and protein-tyrosine phosphatase dephosphorylates PGP to form phosphatidylglycerol (PG). Last, cardiolipin synthase catalyzes the synthesis of cardiolipin by transferring a phosphatidyl group from a second CDP-diacylglycerol to PG. It requires a divalent metal cation cofactor.